Butanoate metabolism in Agrobacterium sp. (strain H13-3)
Subsystem of Path2Models BMID000000141039, a genome-scale metabolic model of Agrobacterium sp. (strain H13-3). It holds 29 reactions and 55 genes.
The model assigns no subsystems; reactions are grouped by the KEGG pathway of their KEGG reaction, so a group may be only a fragment of its pathway. Arrows are two-way because the pipeline did not curate directions.

reaction | equation | compartment | EC | gene rule | PMID
Acetyl-CoA:acetyl-CoA C-acetyltransferase | CoA + acetoacetyl-CoA(4-) <=> 2 acetyl-CoA(4-) | intracellular | 2.3.1.16, 2.3.1.9 | AGROH133_03803 or AGROH133_09211 or AGROH133_10065 or AGROH133_11611 | -
(S)-3-hydroxy-3-methylglutaryl-CoA acetoacetate-lyase (acetyl-CoA-forming) | acetoacetate + acetyl-CoA(4-) <=> (3S)-3-hydroxy-3-methylglutaryl-CoA(5-) | intracellular | 4.1.3.4 | AGROH133_11616 or MetaCyc_GH59_3706_MONOMER | -
Acetyl-CoA:formate C-acetyltransferase | CoA + pyruvate <=> acetyl-CoA(4-) + formate | intracellular | 1.97.1.4, 2.3.1.54 | AGROH133_05920 or AGROH133_05921 or AGROH133_05922 or AGROH133_05924 or AGROH133_08839 | -
pyruvate:ferredoxin 2-oxidoreductase (CoA-acetylating) | H(+) + CO(2) + reduced ferredoxin + acetyl-CoA(4-) <=> CoA + oxidized ferredoxin + pyruvate | intracellular | 1.2.7.-, 1.2.7.1 | AGROH133_05920 or AGROH133_05921 or AGROH133_05922 or AGROH133_05924 or AGROH133_08839 | -
4-aminobutyrate transaminase (pyruvate dependent) | 4-oxobutanoate + L-alanine zwitterion <=> 4-aminobutanoate + pyruvate | intracellular | 2.6.1.-, 2.6.1.96 | AGROH133_11145 | -
4-aminobutanoate:2-oxoglutarate aminotransferase | 4-oxobutanoate + L-glutamate <=> 4-aminobutanoate + 2-oxoglutarate | intracellular | 2.6.1.19 | AGROH133_11145 or MetaCyc_GH59_5253_MONOMER | -
pyruvate:pyruvate acetaldehydetransferase (decarboxylating) | H(+) + 2 pyruvate <=> CO(2) + 2-acetyllactate | intracellular | 2.2.1.6, 4.1.3.18 | AGROH133_07295 or AGROH133_07296 or AGROH133_07491 or AGROH133_14698 or MetaCyc_GH59_4618_MONOMER or MetaCyc_GH59_5128_MONOMER or MetaCyc_GH59_1989_MONOMER or MetaCyc_GH59_1990_MONOMER or MetaCyc_GH59_2077_MONOMER | -
(R)-Malate:NAD+ oxidoreductase (decarboxylating) | (R)-malate(2-) + NAD(+) <=> NADH(2-) + CO(2) + pyruvate | intracellular | 1.1.1.83 | AGROH133_11458 | -
Glutaconyl-1-CoA carboxy-lyase | H(+) + trans-glutaconyl-CoA <=> CO(2) + crotonoyl-CoA(4-) | intracellular | 1.3.8.6, 4.1.1.70 | MetaCyc_GH59_4525_MONOMER | -
(S)-3-Hydroxybutanoyl-CoA hydro-lyase | H2O + crotonoyl-CoA(4-) <=> (S)-3-hydroxybutanoyl-CoA(4-) | intracellular | 4.2.1.-, 4.2.1.116, 4.2.1.17, 4.2.1.55 | AGROH133_03485 or AGROH133_03804 or AGROH133_11679 or MetaCyc_GH59_2178_MONOMER or MetaCyc_GH59_2179_MONOMER | -
(S)-3-Hydroxybutanoyl-CoA:NAD+ oxidoreductase | H(+) + NADH(2-) + acetoacetyl-CoA(4-) <=> (S)-3-hydroxybutanoyl-CoA(4-) + NAD(+) | intracellular | 1.1.1.157, 1.1.1.211, 1.1.1.35 | AGROH133_03804 or AGROH133_11906 | -
(S)-3-Hydroxybutanoyl-CoA 3-epimerase | (R)-3-hydroxybutanoyl-CoA(4-) <=> (S)-3-hydroxybutanoyl-CoA(4-) | intracellular | 5.1.2.3 | AGROH133_03804 | -
(S)-3-Hydroxybutanoyl-CoA:NADP+ oxidoreductase | H(+) + acetoacetyl-CoA(4-) + NADPH <=> (S)-3-hydroxybutanoyl-CoA(4-) + NADP(+) | intracellular | 1.1.1.157, 1.1.1.35 | AGROH133_11906 or AGROH133_03804 | -
Succinate-semialdehyde:NADP+ oxidoreductase | 2 H(+) + succinate(2-) + NADPH <=> 4-oxobutanoate + H2O + NADP(+) | intracellular | 1.2.1.16, 1.2.1.79 | AGROH133_11459 or AGROH133_11658 or AGROH133_14738 or MetaCyc_GH59_2089_MONOMER or MetaCyc_GH59_2860_MONOMER or MetaCyc_GH59_3631_MONOMER or MetaCyc_GH59_3723_MONOMER or MetaCyc_GH59_4843_MONOMER or MetaCyc_GH59_5141_MONOMER | -
(R)-3-Hydroxybutanoyl-CoA:NADP+ oxidoreductase | H(+) + acetoacetyl-CoA(4-) + NADPH <=> (R)-3-hydroxybutanoyl-CoA(4-) + NADP(+) | intracellular | 1.1.1.36 | AGROH133_09212 | -
R04254 | CoA + poly(3-hydroxybutyrate) <=> (R)-3-hydroxybutanoyl-CoA(4-) | intracellular | 2.3.1.- | AGROH133_06421 | -
(3R)-3-Hydroxybutanoyl-CoA hydro-lyase | H2O + crotonoyl-CoA(4-) <=> (R)-3-hydroxybutanoyl-CoA(4-) | intracellular | 1.1.1.36, 4.2.1.55 | MetaCyc_GH59_311_MONOMER | -
R03545 | H(+) + butanal + NADPH <=> butan-1-ol + NADP(+) | intracellular | 1.1.1.- | - | -
R03544 | H(+) + NADH(2-) + butanal <=> butan-1-ol + NAD(+) | intracellular | 1.1.1.- | - | -
(R)-3-Hydroxybutanoate:NAD+ oxidoreductase | (R)-3-hydroxybutanoate + NAD(+) <=> H(+) + NADH(2-) + acetoacetate | intracellular | 1.1.1.30 | AGROH133_07980 or AGROH133_12989 or MetaCyc_GH59_4291_MONOMER or MetaCyc_GH59_2250_MONOMER or MetaCyc_GH59_2251_MONOMER | -
Acetoacetate:CoA ligase (AMP-forming) | diphosphate(3-) + acetoacetyl-CoA(4-) + AMP <=> CoA + acetoacetate + ATP | intracellular | 6.2.1.16 | AGROH133_12988 | -
Succinate-semialdehyde:NAD+ oxidoreductase | 2 H(+) + NADH(2-) + succinate(2-) <=> 4-oxobutanoate + H2O + NAD(+) | intracellular | 1.2.1.16, 1.2.1.24 | AGROH133_11459 or AGROH133_11658 or AGROH133_14738 | -
(R,R)-Butane-2,3-diol:NAD+ oxidoreductase | H(+) + NADH(2-) + (R)-acetoin <=> (R,R)-butane-2,3-diol + NAD(+) | intracellular | 1.1.1.4 | AGROH133_15065 or MetaCyc_GH59_2007_MONOMER | -
(R)-Acetoin:NAD+ oxidoreductase | H(+) + NADH(2-) + butane-2,3-dione <=> (R)-acetoin + NAD(+) | intracellular | 1.1.1.303, 1.1.1.4, 1.1.1.5 | AGROH133_15065 | -
4-Hydroxybutanoate:NAD+ oxidoreductase | H(+) + NADH(2-) + 4-oxobutanoate <=> 4-hydroxybutyrate + NAD(+) | intracellular | 1.1.1.61 | MetaCyc_GH59_5142_MONOMER | -
butanal:NADP+ oxidoreductase (CoA-acylating) | H(+) + butanoyl-CoA + NADPH <=> butanal + CoA + NADP(+) | intracellular | 1.2.1.10, 1.2.1.57 | - | -
Butanoyl-CoA:acetate CoA-transferase | acetyl-CoA(4-) + butyrate <=> butanoyl-CoA + acetate | intracellular | 2.8.3.8 | - | -
Succinate:ubiquinone oxidoreductase | succinate(2-) + Ubiquinone <=> Ubiquinol + fumarate(2-) | intracellular | 1.3.5.1 | AGROH133_08858 or AGROH133_08859 or AGROH133_08860 or AGROH133_08864 | -
Maleate cis-trans-isomerase | fumarate(2-) <=> maleate(2-) | intracellular | 5.2.1.1 | - | -

Genes: AGROH133_03804, AGROH133_11906, AGROH133_03485, AGROH133_11679, MetaCyc_GH59_2178_MONOMER, MetaCyc_GH59_2179_MONOMER, AGROH133_03803, AGROH133_09211, AGROH133_10065, AGROH133_11611, AGROH133_11616, MetaCyc_GH59_3706_MONOMER, AGROH133_07980, AGROH133_12989, MetaCyc_GH59_4291_MONOMER, MetaCyc_GH59_2250_MONOMER, MetaCyc_GH59_2251_MONOMER, AGROH133_11459, AGROH133_11658, AGROH133_14738, MetaCyc_GH59_2089_MONOMER, MetaCyc_GH59_2860_MONOMER, MetaCyc_GH59_3631_MONOMER, MetaCyc_GH59_3723_MONOMER, MetaCyc_GH59_4843_MONOMER, MetaCyc_GH59_5141_MONOMER, AGROH133_11145, AGROH133_07295, AGROH133_07296, AGROH133_07491, AGROH133_14698, MetaCyc_GH59_4618_MONOMER, MetaCyc_GH59_5128_MONOMER, MetaCyc_GH59_1989_MONOMER, MetaCyc_GH59_1990_MONOMER, MetaCyc_GH59_2077_MONOMER, AGROH133_09212, AGROH133_12988, AGROH133_06421, AGROH133_11458, AGROH133_15065, MetaCyc_GH59_2007_MONOMER, MetaCyc_GH59_5253_MONOMER, AGROH133_05920, AGROH133_05921, AGROH133_05922, AGROH133_05924, AGROH133_08839, AGROH133_08858, AGROH133_08859, AGROH133_08860, AGROH133_08864, MetaCyc_GH59_311_MONOMER, MetaCyc_GH59_5142_MONOMER, MetaCyc_GH59_4525_MONOMER